AGORA2 Enterococcus faecalis 7330082 2: Arginine and proline metabolism
Organism: Enterococcus faecalis 7330082 2
15 reactions and 18 genes.

reaction | equation | compartment | EC | gene rule | PMID
5-deoxyadenosine nuclosidase | 5-Deoxyadenosine + H2O => 5-deoxyribose + Adenine | cytosol | - | - | -
Adenosylmethionine Decarboxylase | S-Adenosyl-L-methionine + H+ => S-Adenosylmethioninamine + CO2 | cytosol | 4.1.1.50 | - | -
Agmantine deiminase | agmatinium(2+) + H2O => N-Carbamoylputrescine + Ammonium | cytosol | 3.5.3.12 | Q9Q_RS09505 | -
Arginine deiminase | L-arginine + H2O => L-citrulline + Ammonium | cytosol | 3.5.3.6 | - | -
Carbamate kinase | ATP + CO2 + Ammonium <=> ADP + Carbamoyl phosphate + 2 H+ | cytosol | 2.7.2.2 | Q9Q_RS08100 or Q9Q_RS12580 or Q9Q_RS16680 or Q9Q_RS09510 | -
L-Erythro-4-Hydroxyglutamate:2-Oxoglutarate Aminotransferase | 2-Oxoglutarate + erythro-4-hydroxy-L-glutamate(1-) => 4-hydroxy-2-oxoglutarate(2-) + L-glutamate | cytosol | 2.6.1.1 | Q9Q_RS13380 or Q9Q_RS16635 or Q9Q_RS10240 | -
2-dehydro-3-deoxy-phosphogluconate aldolase | 4-hydroxy-2-oxoglutarate(2-) <=> glyoxylate + Pyruvate | cytosol | 4.1.2.14 | (Q9Q_RS15655 or Q9Q_RS08280) and (Q9Q_RS08280 or Q9Q_RS15655) | -
glutamate 5-kinase | ATP + L-glutamate => ADP + L-Glutamate 5-phosphate | cytosol | 2.7.2.11 | 1151198.3.2670.peg | -
Glutamate-5-semialdehyde dehydrogenase, reversible | L-Glutamate 5-phosphate + H+ + NADPH <=> L-Glutamate 5-semialdehyde + NADP+ + phosphate | cytosol | 1.2.1.41 | 1151198.3.2671.peg | -
ornithine transacetylase | N(2)-acetyl-L-ornithine + L-glutamate <=> N-acetyl-L-glutamate(2-) + Ornithine | cytosol | 2.3.1.35 | 1151198.3.1791_17.peg or 1151198.3.2444_17.peg | -
ornithine cyclodeaminase | Ornithine => Ammonium + L-proline | cytosol | 4.3.1.12 | 1151198.3.2596.peg | -
L-ProlineNADP+ 5-oxidoreductase | NADP+ + L-proline <=> 1-Pyrroline-5-carboxylate + 2 H+ + NADPH | cytosol | 1.5.1.2 | Q9Q_RS10570 or Q9Q_RS13090 | -
L-ProlineNAD+ 5-Oxidoreductase | NAD+ + L-proline => 1-Pyrroline-5-carboxylate + 2 H+ + NADH | cytosol | 1.5.1.2, 1.5.99.8 | Q9Q_RS13090 or Q9Q_RS10570 | -
ornithine transaminase | 2-Oxoglutarate + Ornithine => L-Glutamate 5-semialdehyde + L-glutamate | cytosol | 2.6.1.13 | - | -
methylthioadenosine nucleosidase | 5-Methylthioadenosine + H2O => 5-Methylthio-D-ribose + Adenine | cytosol | 3.2.2.16 | Q9Q_RS12020 and Q9Q_RS12020 | -

Genes: Q9Q_RS09505, Q9Q_RS08100, Q9Q_RS12580, Q9Q_RS16680, Q9Q_RS09510, Q9Q_RS15655, Q9Q_RS08280, Q9Q_RS13380, Q9Q_RS16635, Q9Q_RS10240, 1151198.3.2671.peg, 1151198.3.2670.peg, Q9Q_RS12020, 1151198.3.2596.peg, 1151198.3.1791_17.peg, 1151198.3.2444_17.peg, Q9Q_RS10570, Q9Q_RS13090